AGORA2 Turicibacter sp H121: Aminosugar metabolism
Organism: Turicibacter sp H121
10 reactions and 9 genes.

- N-acetyl-D-glucosamine 6-phosphate(2-) + Water => Acetate + D-Glucosamine 6-phosphate in the cytosol. N-Acetylglucosamine-6-Phosphate Deacetylase (EC 3.5.1.25), encoded by AT726_RS07235.
- D-Fructose 6-phosphate + L-glutamine => D-Glucosamine 6-phosphate + L-glutamate in the cytosol. Glutamine-Fructose-6-Phosphate Transaminase (EC 2.6.1.16), encoded by AT726_RS06850.
- N-Acetyl-D-glucosamine 1-phosphate + proton + UTP => Diphosphate + UDP-N-acetyl-alpha-D-glucosamine(2-) in the cytosol. UDP-N-Acetylglucosamine Diphosphorylase (EC 2.7.7.23), encoded by AT726_RS05600 and AT726_RS05600.
- UDP-N-acetyl-alpha-D-glucosamine(2-) <=> UDP-N-acetyl-D-mannosamine in the cytosol. UDP-N-acetylglucosamine 2-epimerase (EC 5.1.3.14), encoded by AT726_RS03475.
- UDP-N-acetyl-D-mannosamine + Undecaprenyl diphospho N-acetyl-glucosamine <=> N-Acetyl-beta-D-mannosaminyl-1,4-N-acetyl-D- glucosaminyldiphosphoundecaprenol + proton + UDP in the cytosol. beta-1,4-N-acetylmannosaminyltransferase (EC 2.4.1.187), no gene assigned.
- Water + UDP-N-acetyl-alpha-D-glucosamine(2-) <=> N-acetyl-D-mannosamine + proton + UDP in the cytosol. UDP-N-acetyl-D-glucosamine 2-epimerase (Hydrolysis) (EC 3.2.1.183, 5.1.3.14, 5.1.3.7), encoded by AT726_RS03475.
- N-acetyl-D-mannosamine + Water + Phosphoenolpyruvate => N-acetylneuraminate + hydrogenphosphate in the cytosol. N-acetylneuraminate synthase (EC 2.5.1.56, 4.1.3.19), encoded by AT726_RS03480.
- N-acetylneuraminate + CTP => CMP-N-acetyl-beta-neuraminate(2-) + Diphosphate in the cytosol. CMP Sialic Acid Synthase (EC 2.7.7.43), encoded by AT726_RS03490.
- UDP-N-acetyl-alpha-D-glucosamine(2-) <=> UDP-N-acetyl-D-galactosamine(2-) in the cytosol. UDP-N-Acetylglucosamine 4-Epimerase (EC 5.1.3.7), encoded by AT726_RS09065 or AT726_RS10835.
- Phosphoenolpyruvate + UDP-N-acetyl-alpha-D-glucosamine(2-) <=> hydrogenphosphate + UDP-N-acetyl-3-O-(1-carboxyvinyl)-D-glucosamine in the cytosol. UDP-N-acetylglucosamine 1-carboxyvinyltransferase (EC 2.5.1.7), encoded by AT726_RS04970.